Latilactobacillus_curvatus_ELA204092__testmultiplegenomes.RAST.fbamodel (TheMEMOLab/SalmonMicrobialGenomeAtlas_SMGA), a genome-scale metabolic model of Latilactobacillus curvatus: subsystems with one or two reactions
The model file names no subsystems; reactions are grouped by the subsystem or pathway that their identifiers have in BiGG, VMH, KEGG or MetaCyc, so a group may be only a fragment of its pathway.

glycerol-3-phosphate to cytochrome bo oxidase electron transfer
- Glycerol-3-phosphate + Ubiquinone-8 -> Glycerone-phosphate + Ubiquinol-8 in the cytosol_0. sn glycerol 3 phosphate ubiquinone 8 oxidoreductase (EC 1.1.5.3, 1.1.99.5), encoded by Latilactobacillus_curvatus_ELA204092__testmultiplegenomes.RAST.CDS.718.
- Glycerol-3-phosphate + 2-Demethylmenaquinone 8 -> Glycerone-phosphate + 2-Demethylmenaquinol 8 in the cytosol_0. anaerobic glycerol 3 phosphate dehydrogenase (EC 1.1.5.3, 1.1.99.5), encoded by Latilactobacillus_curvatus_ELA204092__testmultiplegenomes.RAST.CDS.718.

(aminomethyl)phosphonate degradation
- H2O + PPi -> 2 Phosphate + H+ in the cytosol_0. diphosphate phosphohydrolase (EC 3.6.1.1), encoded by Latilactobacillus_curvatus_ELA204092__testmultiplegenomes.RAST.CDS.239.

Taurine and hypotaurine metabolism
- ATP + Acetate <-> ADP + Acetylphosphate in the cytosol_0. ATP:acetate phosphotransferase (EC 2.7.2.1, 2.7.2.15), encoded by Latilactobacillus_curvatus_ELA204092__testmultiplegenomes.RAST.CDS.1142 or Latilactobacillus_curvatus_ELA204092__testmultiplegenomes.RAST.CDS.1335 or Latilactobacillus_curvatus_ELA204092__testmultiplegenomes.RAST.CDS.636.
- Phosphate + Acetyl-CoA <-> CoA + Acetylphosphate in the cytosol_0. acetyl CoA phosphate acetyltransferase (EC 2.3.1.8), encoded by Latilactobacillus_curvatus_ELA204092__testmultiplegenomes.RAST.CDS.1291.

Phenylalanine metabolism
- NAD + CoA + Acetaldehyde <-> NADH + Acetyl-CoA + H+ in the cytosol_0. acetaldehyde:NAD+ oxidoreductase (CoA-acetylating) (EC 1.2.1.10), encoded by (Latilactobacillus_curvatus_ELA204092__testmultiplegenomes.RAST.CDS.191 or Latilactobacillus_curvatus_ELA204092__testmultiplegenomes.RAST.CDS.460 or Latilactobacillus_curvatus_ELA204092__testmultiplegenomes.RAST.CDS.337) or Latilactobacillus_curvatus_ELA204092__testmultiplegenomes.RAST.CDS.460.
- 2-Oxoglutarate + L-Phenylalanine <-> L-Glutamate + Phenylpyruvate in the cytosol_0. L-Phenylalanine:2-oxoglutarate aminotransferase (EC 2.6.1.1, 2.6.1.5, 2.6.1.57), encoded by Latilactobacillus_curvatus_ELA204092__testmultiplegenomes.RAST.CDS.184.

Fatty Acid Degradation
- 2 Acetyl-CoA -> CoA + Acetoacetyl-CoA in the cytosol_0. Acetyl-CoA:acetyl-CoA C-acetyltransferase (EC 2.3.1.9), encoded by Latilactobacillus_curvatus_ELA204092__testmultiplegenomes.RAST.CDS.57 or Latilactobacillus_curvatus_ELA204092__testmultiplegenomes.RAST.CDS.57.

glycerol degradation I
- Glycerol [cytosol_0] <-> Glycerol [extracellular_0]. glycerol transport in/out via diffusion reversible, encoded by Latilactobacillus_curvatus_ELA204092__testmultiplegenomes.RAST.CDS.1394 or Latilactobacillus_curvatus_ELA204092__testmultiplegenomes.RAST.CDS.719 or Latilactobacillus_curvatus_ELA204092__testmultiplegenomes.RAST.CDS.855.

Riboflavin metabolism
- ATP + Riboflavin <-> ADP + FMN + H+ in the cytosol_0. ATP:riboflavin 5'-phosphotransferase (EC 2.7.1.26), encoded by Latilactobacillus_curvatus_ELA204092__testmultiplegenomes.RAST.CDS.1835.
- ATP + FMN -> PPi + FAD in the cytosol_0. ATP:FMN adenylyltransferase (EC 2.7.7.2), encoded by Latilactobacillus_curvatus_ELA204092__testmultiplegenomes.RAST.CDS.1835.

Carbon fixation in photosynthetic organisms
- Sedoheptulose 1,7-bisphosphate <-> Glycerone-phosphate + D-Erythrose4-phosphate in the cytosol_0. Sedoheptulose 1,7-bisphosphate D-glyceraldehyde-3-phosphate-lyase (EC 4.1.2.-, 4.1.2.13), encoded by Latilactobacillus_curvatus_ELA204092__testmultiplegenomes.RAST.CDS.1588.
- Phosphate + D-fructose-6-phosphate <-> H2O + Acetylphosphate + D-Erythrose4-phosphate in the cytosol_0. D fructose 6 phosphate D erythrose 4 phosphate lyase adding phosphate acetyl phosphate forming (EC 4.1.2.22), encoded by Latilactobacillus_curvatus_ELA204092__testmultiplegenomes.RAST.CDS.1074.

1,3-propanediol biosynthesis (engineered)
- D-Glucose [extracellular_0] + H+ [extracellular_0] -> D-Glucose [cytosol_0] + H+ [cytosol_0]. D-glucose transport in via proton symport, encoded by Latilactobacillus_curvatus_ELA204092__testmultiplegenomes.RAST.CDS.1357.

Carbon fixation pathways in prokaryotes
- NADPH + Acrylyl-CoA <-> NADP + Propionyl-CoA in the cytosol_0. propanoyl CoA NADP plus 2 oxidoreductase (EC 1.3.1.-, 1.3.1.84), encoded by Latilactobacillus_curvatus_ELA204092__testmultiplegenomes.RAST.CDS.171.

superoxide radicals degradation
- O2 + H2O2 -> 2 H+ + 2 O2- in the cytosol_0. Superoxide:superoxide oxidoreductase (EC 1.15.1.1), encoded by Latilactobacillus_curvatus_ELA204092__testmultiplegenomes.RAST.CDS.1745.

ATP biosynthesis
- ADP [cytosol_0] + Phosphate [cytosol_0] + 4 H+ [extracellular_0] <-> H2O [cytosol_0] + ATP [cytosol_0] + 3 H+ [cytosol_0]. F1 ATPase (EC 3.6.3.14, 7.1.2.2), encoded by Latilactobacillus_curvatus_ELA204092__testmultiplegenomes.RAST.CDS.524 or (Latilactobacillus_curvatus_ELA204092__testmultiplegenomes.RAST.CDS.526 and Latilactobacillus_curvatus_ELA204092__testmultiplegenomes.RAST.CDS.529 and Latilactobacillus_curvatus_ELA204092__testmultiplegenomes.RAST.CDS.528 and Latilactobacillus_curvatus_ELA204092__testmultiplegenomes.RAST.CDS.527 and Latilactobacillus_curvatus_ELA204092__testmultiplegenomes.RAST.CDS.530) or Latilactobacillus_curvatus_ELA204092__testmultiplegenomes.RAST.CDS.523.

superpathway of methylglyoxal degradation
- D-Lactate + Ubiquinone-8 -> Pyruvate + Ubiquinol-8 in the cytosol_0. D-lactate dehydrogenase (EC 1.1.-.-, 1.1.2.4, 1.1.5.-), encoded by Latilactobacillus_curvatus_ELA204092__testmultiplegenomes.RAST.CDS.1200.

aerobic respiration I (cytochrome c)
- NADH + H+ + Ubiquinone-8 -> NAD + Ubiquinol-8 in the cytosol_0. dihydronicotinamide adenine dinucleotide coenzyme Q reductase (EC 1.6.5.2, 1.6.5.3, 1.6.5.9), encoded by Latilactobacillus_curvatus_ELA204092__testmultiplegenomes.RAST.CDS.144 or (Latilactobacillus_curvatus_ELA204092__testmultiplegenomes.RAST.CDS.1696 or Latilactobacillus_curvatus_ELA204092__testmultiplegenomes.RAST.CDS.1129).

Glycerolipid metabolism
- ATP + Glycerol -> ADP + H+ + Glycerol-3-phosphate in the cytosol_0. ATP:glycerol 3-phosphotransferase (EC 2.7.1.30), encoded by Latilactobacillus_curvatus_ELA204092__testmultiplegenomes.RAST.CDS.717.
- NAD + Glycerol <-> NADH + H+ + D-Glyceraldehyde in the cytosol_0. Glycerol:NAD+ oxidoreductase (EC 1.1.1.-, 1.1.1.1, 1.1.1.21), encoded by Latilactobacillus_curvatus_ELA204092__testmultiplegenomes.RAST.CDS.191 or Latilactobacillus_curvatus_ELA204092__testmultiplegenomes.RAST.CDS.337 or Latilactobacillus_curvatus_ELA204092__testmultiplegenomes.RAST.CDS.460.

sedoheptulose bisphosphate bypass
- ATP + Sedoheptulose7-phosphate -> ADP + H+ + Sedoheptulose 1,7-bisphosphate in the cytosol_0. ATP:Sedoheptulose 7-phosphate 1-phosphotransferase (EC 2.7.1.11), encoded by Latilactobacillus_curvatus_ELA204092__testmultiplegenomes.RAST.CDS.297.

pentose phosphate pathway (oxidative branch) I
- NADP + D-glucose-6-phosphate -> NADPH + H+ + 6-phospho-D-glucono-1-5-lactone in the cytosol_0. D glucose 6 phosphate NADP plus 1 oxidoreductase (EC 1.1.1.363, 1.1.1.49), encoded by Latilactobacillus_curvatus_ELA204092__testmultiplegenomes.RAST.CDS.462.

Butanoate metabolism
- H+ + (2S)-2-hydroxy-2-methyl-3-oxobutanoate -> CO2 + (-)-acetoin in the cytosol_0. S 2 Hydroxy 2 methyl 3 oxobutanoate carboxy lyase (EC 4.1.1.5), encoded by Latilactobacillus_curvatus_ELA204092__testmultiplegenomes.RAST.CDS.249.

methanogenesis from H2 and CO2
- H2O + Formyl-methanofurans + 2 Oxidizedferredoxin <-> CO2 + H+ + Methanofurans + 2 Reducedferredoxin in the cytosol_0. rxn46184_c0 (EC 1.2.7.12), encoded by Latilactobacillus_curvatus_ELA204092__testmultiplegenomes.RAST.CDS.370 or Latilactobacillus_curvatus_ELA204092__testmultiplegenomes.RAST.CDS.369.

Biosynthesis of siderophore group nonribosomal peptides
- H2O + Isochorismate -> Pyruvate + 2,3-Dihydroxy-2,3-dihydrobenzoate in the cytosol_0. Isochorismate pyruvate-hydrolase (EC 3.3.2.1), encoded by Latilactobacillus_curvatus_ELA204092__testmultiplegenomes.RAST.CDS.1166 or Latilactobacillus_curvatus_ELA204092__testmultiplegenomes.RAST.CDS.1167.

Nitrogen metabolism
- 2 H+ + Carbamate -> CO2 + NH3 in the cytosol_0. carbamate hydro-lyase (EC 3.5.1.110, 4.2.1.104), encoded by unknown gene.

Inositol phosphate metabolism
- H2O + Inositol 1-phosphate -> Phosphate + L-Inositol in the cytosol_0. 1D myo Inositol 1 phosphate phosphohydrolase (EC 3.1.3.25), encoded by Latilactobacillus_curvatus_ELA204092__testmultiplegenomes.RAST.CDS.831.
- H2O + Inositol 4-phosphate -> Phosphate + L-Inositol in the cytosol_0. 1D myo Inositol 4 phosphate phosphohydrolase (EC 3.1.3.25), encoded by Latilactobacillus_curvatus_ELA204092__testmultiplegenomes.RAST.CDS.831.

Synthesis and degradation of ketone bodies
- H2O + Acetyl-CoA + Acetoacetyl-CoA -> CoA + H+ + HMG-CoA in the cytosol_0. acetyl CoA acetoacetyl CoA C acetyltransferase thioester hydrolysing carboxymethyl forming (EC 2.3.3.10, 4.1.3.5), encoded by Latilactobacillus_curvatus_ELA204092__testmultiplegenomes.RAST.CDS.59.

Pentose and glucuronate interconversions
- UTP + Glucose-1-phosphate -> PPi + UDP-glucose in the cytosol_0. UTP:alpha-D-glucose-1-phosphate uridylyltransferase (EC 2.7.7.9), encoded by Latilactobacillus_curvatus_ELA204092__testmultiplegenomes.RAST.CDS.48.
- NADP + L-Lyxitol <-> NADPH + H+ + L-Arabinose in the cytosol_0. L-Arabitol:NADP+ 1-oxidoreductase (EC 1.1.1.21), encoded by Latilactobacillus_curvatus_ELA204092__testmultiplegenomes.RAST.CDS.1902 or Latilactobacillus_curvatus_ELA204092__testmultiplegenomes.RAST.CDS.979 or Latilactobacillus_curvatus_ELA204092__testmultiplegenomes.RAST.CDS.1903.

Lipoic acid metabolism
- ATP + Lipoate -> PPi + Lipoyl-AMP in the cytosol_0. ATP:lipoate adenylyltransferase (EC 2.7.7.63), encoded by Latilactobacillus_curvatus_ELA204092__testmultiplegenomes.RAST.CDS.197.
- ATP + (R)-Lipoic acid -> PPi + Lipoyl-AMP in the cytosol_0. ATP:lipoate adenylyltransferase (EC 2.7.7.63), encoded by Latilactobacillus_curvatus_ELA204092__testmultiplegenomes.RAST.CDS.197.

Lysine degradation
- 2-Oxo-6-aminocaproate -> H2O + H+ + delta1-Piperideine-2-carboxylate in the cytosol_0. 6-Amino-2-oxohexanoate cyclation, encoded by unknown gene.

Butirosin and neomycin biosynthesis
- NADPH + FMN + 2 H+ -> NADP + FMNH2 in the cytosol_0. FMNH2:NADP+ oxidoreductase (EC 1.5.1.-, 1.5.1.29, 1.5.1.38), encoded by Latilactobacillus_curvatus_ELA204092__testmultiplegenomes.RAST.CDS.791.

Vitamin B6 metabolism
- H2O + Pyridoxal phosphate -> Phosphate + Pyridoxal in the cytosol_0. pyridoxal-5'-phosphate phosphohydrolase (EC 3.1.3.74), encoded by Latilactobacillus_curvatus_ELA204092__testmultiplegenomes.RAST.CDS.653.
- ATP + Pyridoxal -> Pyridoxal phosphate + ADP + H+ in the cytosol_0. ATP:pyridoxal 5'-phosphotransferase (EC 2.7.1.35), encoded by unknown gene.

rubber biosynthesis
- Isopentenyldiphosphate + Farnesyldiphosphate -> PPi + H+ + trans,trans,cis-Geranylgeranyl diphosphate in the cytosol_0. Farnesyl diphosphate Isopentenyl diphosphate farnesyl cistransferase (EC 2.5.1.-), encoded by Latilactobacillus_curvatus_ELA204092__testmultiplegenomes.RAST.CDS.1215.

glycerol degradation V
- Phosphoenolpyruvate + Glycerone <-> Pyruvate + Glycerone-phosphate in the cytosol_0. Phosphoenolpyruvate:glycerone phosphotransferase (EC 2.7.1.121), encoded by Latilactobacillus_curvatus_ELA204092__testmultiplegenomes.RAST.CDS.77 or Latilactobacillus_curvatus_ELA204092__testmultiplegenomes.RAST.CDS.588 or Latilactobacillus_curvatus_ELA204092__testmultiplegenomes.RAST.CDS.588 or Latilactobacillus_curvatus_ELA204092__testmultiplegenomes.RAST.CDS.589 or Latilactobacillus_curvatus_ELA204092__testmultiplegenomes.RAST.CDS.590.

heterolactic fermentation
- NAD + 6-Phospho-D-gluconate -> NADH + CO2 + D-Ribulose5-phosphate in the cytosol_0. rxn11040 (EC 1.1.1.343, 1.1.1.44), encoded by Latilactobacillus_curvatus_ELA204092__testmultiplegenomes.RAST.CDS.154 or Latilactobacillus_curvatus_ELA204092__testmultiplegenomes.RAST.CDS.410.

D-Alanine metabolism
- L-Alanine <-> D-Alanine in the cytosol_0. alanine racemase (EC 5.1.1.1), encoded by Latilactobacillus_curvatus_ELA204092__testmultiplegenomes.RAST.CDS.1413 or Latilactobacillus_curvatus_ELA204092__testmultiplegenomes.RAST.CDS.1078.
- ATP + 2 D-Alanine -> ADP + Phosphate + H+ + Ala-Ala in the cytosol_0. D-AlanineD-Alanine ligase (ADP-forming) (EC 6.3.2.4), encoded by Latilactobacillus_curvatus_ELA204092__testmultiplegenomes.RAST.CDS.1003.

Valine, leucine and isoleucine biosynthesis
- H+ + 2-isopropyl-3-oxosuccinate -> CO2 + 4MOP in the cytosol_0. 2-Oxo-4-methyl-3-carboxypentanoate decarboxylation, encoded by unknown gene.
- Pyruvate + H+ + 2-Oxobutyrate -> CO2 + 2-Aceto-2-hydroxybutanoate in the cytosol_0. pyruvate 2 oxobutanoate acetaldehydetransferase decarboxylating (EC 2.2.1.6), encoded by Latilactobacillus_curvatus_ELA204092__testmultiplegenomes.RAST.CDS.250.

Tryptophan metabolism
- 2-Amino-3-carboxymuconate semialdehyde -> H2O + Quinolinate in the cytosol_0. rxn02989, encoded by unknown gene.

ophiobolin F biosynthesis
- Isopentenyldiphosphate + Geranylgeranyl diphosphate -> PPi + H+ + pendp in the cytosol_0. geranylgeranyl diphosphate isopentenyl diphosphate transtransferase (EC 2.5.1.81), encoded by Latilactobacillus_curvatus_ELA204092__testmultiplegenomes.RAST.CDS.651 or Latilactobacillus_curvatus_ELA204092__testmultiplegenomes.RAST.CDS.652.

Sulfur metabolism
- 3-phosphoadenylylsulfate + trdrd -> Adenosine 3-5-bisphosphate + H+ + Sulfite + trdox in the cytosol_0. adenosine 3 5 bisphosphate sulfite oxidized thioredoxin oxidoreductase 3 phosphoadenosine 5 phosphosulfate forming (EC 1.8.4.8), encoded by Latilactobacillus_curvatus_ELA204092__testmultiplegenomes.RAST.CDS.1681 or Latilactobacillus_curvatus_ELA204092__testmultiplegenomes.RAST.CDS.1910 or Latilactobacillus_curvatus_ELA204092__testmultiplegenomes.RAST.CDS.477.

enterobacterial common antigen biosynthesis
- UDP-N-acetylglucosamine + Undecaprenylphosphate <-> UMP + Undecaprenyl diphospho N-acetyl-glucosamine in the cytosol_0. UDP N acetyl D glucosamine undecaprenyl phosphate N acetyl D glucosamine phosphotransferase (EC 2.7.8.33), encoded by Latilactobacillus_curvatus_ELA204092__testmultiplegenomes.RAST.CDS.385.

Valine, leucine and isoleucine degradation
- Acetyl-CoA + Propionyl-CoA <-> CoA + 2-Methylacetoacetyl-CoA in the cytosol_0. acetyl CoA propanoyl CoA 2 C acetyltransferase (EC 2.3.1.16, 2.3.1.9), encoded by Latilactobacillus_curvatus_ELA204092__testmultiplegenomes.RAST.CDS.57.

Benzoate degradation
- H+ + 4-Carboxymuconolactone -> CO2 + 3-oxoadipate-enol-lactone in the cytosol_0. 4-Carboxymuconolactone carboxy-lyase (EC 4.1.1.44), encoded by Latilactobacillus_curvatus_ELA204092__testmultiplegenomes.RAST.CDS.1375.

9-decynoate biosynthesis
- ATP + Decanoate + ACP -> PPi + AMP + H+ + Decanoyl-ACP in the cytosol_0. acyl-[acyl-carrier-protein] synthetase  (n-C10:0) (EC 6.2.1.20), encoded by Latilactobacillus_curvatus_ELA204092__testmultiplegenomes.RAST.CDS.1478.

thiamine diphosphate biosynthesis I (E. coli)
- 2 H+ + 4-Amino-2-methyl-5-diphosphomethylpyrimidine + (2R,5Z)-4-methyl-5-[2-(phosphonatooxy)ethylidene]-2,5-dihydro-1,3-thiazole-2-carboxylate -> CO2 + PPi + Thiamine phosphate in the cytosol_0. thiamin phosphate synthase (EC 2.5.1.3), encoded by Latilactobacillus_curvatus_ELA204092__testmultiplegenomes.RAST.CDS.1011.

L-lysine degradation VII
- H2O2 + 2-Oxo-6-aminocaproate -> H2O + CO2 + 5-Aminopentanoate in the cytosol_0. RXN-8243, encoded by unknown gene.

pyruvate fermentation to acetate and lactate I
- NAD + CoA + Pyruvate -> NADH + CO2 + Acetyl-CoA in the cytosol_0. pyruvate:NAD+ 2-oxidoreductase (CoA-acetylating) (EC 1.2.1.-, 1.2.1.M10, 1.2.4.1), encoded by Latilactobacillus_curvatus_ELA204092__testmultiplegenomes.RAST.CDS.836 or Latilactobacillus_curvatus_ELA204092__testmultiplegenomes.RAST.CDS.835 or Latilactobacillus_curvatus_ELA204092__testmultiplegenomes.RAST.CDS.833 or Latilactobacillus_curvatus_ELA204092__testmultiplegenomes.RAST.CDS.834.

iron reduction and absorption
- H+ + NAD + 2 Fe2+ <-> NADH + 2 fe3 in the cytosol_0. Fe2 plus NAD plus oxidoreductase (EC 1.16.1.7), encoded by unknown gene.

Lipid A-core biosynthesis (E. coli K-12)
- kdo2-lipid a + 3 H+ + ADP-L-glycero-D-manno-heptose -> ADP + heptosyl-kdo2-lipidA in the cytosol_0. heptosyltransferase I (LPS core synthesis) (EC 2.4.-.-), encoded by unknown gene.
- ADP-L-glycero-D-manno-heptose + heptosyl-kdo2-lipidA -> heptosyl-heptosyl-kdo2-lipidA + ADP in the cytosol_0. heptosyltransferase II (LPS core synthesis) (EC 2.-.-.-), encoded by unknown gene.

superpathway of chorismate metabolism
- Farnesylfarnesylgeraniol + 1-4-Dihydroxy-2-naphthoate -> CO2 + PPi + 2-Demethylmenaquinol 8 in the cytosol_0. 1,4-dihydroxy-2-naphthoate octaprenyltransferase (EC 2.5.1.74), encoded by unknown gene.
- 2-Demethylmenaquinol 8 + S-Adenosyl-L-methionine -> S-Adenosyl-homocysteine + Menaquinol 8 + H+ in the cytosol_0. S-adenosylmethione:2-demthylmenaquinole methyltransferase (menaquinone 8) (EC 2.1.1.163), encoded by unknown gene.

Biotin metabolism
- ATP + Pimelate + CoA -> PPi + Pimeloyl-CoA + H+ + AMP in the cytosol_0. 6-Carboxyhyxanoate:CoA ligase (AMP-forming) (EC 6.2.1.14), encoded by unknown gene.